# De Novo Triacylglycerol Biosynthesis TG(14:0/24:0/18:1(9Z)) (SMP0167408, PW169077)

Organism: Rattus norvegicus
Category: Metabolite Pathway / Metabolic
Propagated by homology from SMP0016366

## Reactions among these elements
1. Dihydroxyacetone phosphate + NADH => Glycerol 3-phosphate + NAD; catalysed by Glycerol-3-phosphate dehydrogenase [NAD(+)], cytoplasmic
2. Tetradecanoyl-CoA  + Glycerol 3-phosphate => Coenzyme A + LysoPA(14:0/0:0); catalysed by Glycerol-3-phosphate acyltransferase (Gpat2), glycerol-3-phosphate acyltransferase
3. LysoPA(14:0/0:0) + Tetracosanoyl-CoA   => Coenzyme A + PA(14:0/24:0); catalysed by 1-Acyl-sn-glycerol-3-phosphate acyltransferase
4. PA(14:0/24:0) + Water => DG(14:0/24:0/0:0) + Phosphate; catalysed by Phosphatidate phosphatase
5. DG(14:0/24:0/0:0) + Oleoyl-CoA => TG(14:0/24:0/18:1(9Z)) + Coenzyme A; catalysed by Diacylglycerol O-acyltransferase

## Proteins
Glycerol-3-phosphate dehydrogenase [NAD(+)], cytoplasmic (Gpd1, Q5I0F4)

## Metabolites
Coenzyme A; DG(14:0/24:0/0:0); Dihydroxyacetone phosphate; Glycerol 3-phosphate; Hydrogen Ion; LysoPA(14:0/0:0); NAD; NADH; Oleoyl-CoA; PA(14:0/24:0); Phosphate; Tetracosanoyl-CoA  ; Tetradecanoyl-CoA ; TG(14:0/24:0/18:1(9Z)); Water

## Summary
A triglyceride (TG, triacylglycerol, TAG, or triacylglyceride) is an ester derived from glycerol and three fatty acids. Triglycerides are the main constituents of body fat in humans and other animals, as well as vegetable fat. They are also present in the blood to enable the bidirectional transference of adipose fat and blood glucose from the liver, and are a major component of human skin oils. (Wikipedia) De novo biosynthesis of triglycerides is also known as the phosphatidic acid pathway, and it is mainly associated with the liver and adipose tissue. All membrane-localized enzymes are coloured dark green in the image. First, dihydroxyacetone phosphate (or glycerone phosphate) from glycolysis is used by the cytosolic enzyme glycerol-3-phosphate dehydrogenase [NAD(+)] to synthesize sn-glycerol 3-phosphate. Second, the mitochondrial outer membrane enzyme glycerol-3-phosphate acyltransferase esterifies an acyl-group to the sn-1 position of sn-glycerol 3-phosphate to form 1-acyl-sn-glycerol 3-phosphate (lysophosphatidic acid or LPA). The next three steps are localized to the endoplasmic reticulum membrane. The enzyme 1-acyl-sn-glycerol-3-phosphate acyltransferase converts LPA into phosphatidic acid (1,2-diacyl-sn-glycerol 3-phosphate) by esterifying an acyl-group to the sn-2 position of the glycerol backbone. Next, magnesium-dependent phosphatidate phosphatase catalyzes the conversion of phosphatidic acid into diacylglycerol. Last, the enzyme diacylglycerol O-acyltransferase synthesizes triacylglycerol from diacylglycerol and a fatty acyl-CoA.

## References
PMID 15057822, PMID 22673903